One subsystem of AGORA2 Streptococcus pneumoniae GA14688, a genome-scale metabolic model of Streptococcus pneumoniae GA14688, version 2.01: 6 reactions and 6 genes.

- Cytidine + H2O + H+ => Ammonium + Uridine in the cytosol. Cytidine Deaminase (EC 3.5.4.5), encoded by CN70_RS07260.
- phosphate + Uridine <=> alpha-D-Ribose 1-phosphate + uracil in the cytosol. Pyrimidine-Nucleoside Phosphorylase (Uracil) (EC 2.4.2.2, 2.4.2.3), encoded by CN70_RS03635.
- dCMP + H2O + H+ <=> dUMP + Ammonium in the cytosol. DCMP Deaminase (EC 3.5.4.12), encoded by CN70_RS06795.
- Deoxycytidine + H2O + H+ => Deoxyuridine + Ammonium in the cytosol. Deoxycytidine Deaminase (EC 3.5.4.5), encoded by CN70_RS07260.
- (S)-dihydroorotate + NAD+ => H+ + NADH + Orotate in the cytosol. NAD dependent dihydoorotic acid dehydrogenase, encoded by 760777.3.938_10.peg or 760777.3.939_11.peg.
- dUTP + H2O => dUMP + H+ + Diphosphate in the cytosol. DUTP Diphosphatase (EC 3.6.1.-, 3.6.1.23, 3.6.1.9), encoded by CN70_RS03380.

Subsystem: Pyrimidine catabolism